Pathway: Glycolysis / Gluconeogenesis - Aureimonas sp. OT7
KEGG pathway aala00010
Organism: Aureimonas sp. OT7 (Prokaryotes > Bacteria > Alphaproteobacteria > Aureimonas)
The steps and any description are KEGG's general ones. This genome's genes are matched to them by orthology.
Class: Metabolism > Carbohydrate metabolism

Gluconeogenesis, oxaloacetate => fructose-6P (module M00003, complete in this genome):
(1) Oxaloacetate => Phosphoenolpyruvate. ATP + Oxaloacetate <=> ADP + Phosphoenolpyruvate + CO2 (R00341, EC 4.1.1.49). Catalysed by phosphoenolpyruvate carboxykinase (ATP): IGS74_05310.
(2) Phosphoenolpyruvate <=> 2-Phospho-D-glycerate. 2-Phospho-D-glycerate <=> Phosphoenolpyruvate + H2O (R00658, EC 4.2.1.11). Catalysed by enolase 1/2/3: eno (IGS74_13020).
(3) 2-Phospho-D-glycerate <=> 3-Phospho-D-glycerate (R01518, EC 5.4.2.11). Catalysed by 2,3-bisphosphoglycerate-dependent phosphoglycerate mutase: IGS74_19605.
(4) 3-Phospho-D-glycerate <=> 3-Phospho-D-glyceroyl phosphate. ATP + 3-Phospho-D-glycerate <=> ADP + 3-Phospho-D-glyceroyl phosphate (R01512, EC 2.7.2.3). Catalysed by phosphoglycerate kinase: IGS74_16635.
(5) 3-Phospho-D-glyceroyl phosphate <=> D-Glyceraldehyde 3-phosphate. D-Glyceraldehyde 3-phosphate + Orthophosphate + NAD+ <=> 3-Phospho-D-glyceroyl phosphate + NADH + H+ (R01061, EC 1.2.1.12). Catalysed by glyceraldehyde 3-phosphate dehydrogenase (phosphorylating): gap (IGS74_16625).
(6) D-Glyceraldehyde 3-phosphate <=> Glycerone phosphate (R01015, EC 5.3.1.1). Catalysed by triosephosphate isomerase (TIM): IGS74_13055.
(7) Glycerone phosphate + D-Glyceraldehyde 3-phosphate <=> D-Fructose 1,6-bisphosphate. D-Fructose 1,6-bisphosphate <=> Glycerone phosphate + D-Glyceraldehyde 3-phosphate (R01068, EC 4.1.2.13). Catalysed by fructose-bisphosphate aldolase, class II: IGS74_07215, IGS74_12665; fructose-bisphosphate aldolase, class I: IGS74_07385.
(8) D-Fructose 1,6-bisphosphate => D-Fructose 6-phosphate. D-Fructose 1,6-bisphosphate + H2O <=> D-Fructose 6-phosphate + Orthophosphate (R00762, EC 3.1.3.11). Catalysed by fructose-1,6-bisphosphatase I: IGS74_06975, IGS74_07225; fructose-1,6-bisphosphatase II / sedoheptulose-1,7-bisphosphatase: glpX (IGS74_15195).

Pyruvate oxidation, pyruvate => acetyl-CoA (module M00307, complete in this genome):
(1) Pyruvate + Thiamin diphosphate => 2-(alpha-Hydroxyethyl)thiamine diphosphate. Pyruvate + Thiamin diphosphate <=> 2-(alpha-Hydroxyethyl)thiamine diphosphate + CO2 (R00014, EC 1.2.4.1). Catalysed by pyruvate dehydrogenase E1 component subunit alpha: pdhA (IGS74_13010); pyruvate dehydrogenase E1 component subunit beta: IGS74_13005.
(2) 2-(alpha-Hydroxyethyl)thiamine diphosphate + Enzyme N6-(lipoyl)lysine <=> [Dihydrolipoyllysine-residue acetyltransferase] S-acetyldihydrolipoyllysine + Thiamin diphosphate (R03270, EC 1.2.4.1). Catalysed by pyruvate dehydrogenase E1 component subunit alpha: pdhA; pyruvate dehydrogenase E1 component subunit beta: IGS74_13005.
(3) [Dihydrolipoyllysine-residue acetyltransferase] S-acetyldihydrolipoyllysine <=> Acetyl-CoA + Enzyme N6-(dihydrolipoyl)lysine. Acetyl-CoA + Enzyme N6-(dihydrolipoyl)lysine <=> CoA + [Dihydrolipoyllysine-residue acetyltransferase] S-acetyldihydrolipoyllysine (R02569, EC 2.3.1.12). Catalysed by pyruvate dehydrogenase E2 component (dihydrolipoyllysine-residue acetyltransferase): IGS74_13000.
* Alternative to steps 1-3: Pyruvate => Acetyl-CoA. Pyruvate + CoA + NAD+ <=> Acetyl-CoA + CO2 + NADH + H+ (R00209, EC 1.2.1.104). Catalysed by pyruvate dehydrogenase E1 component subunit alpha: pdhA; pyruvate dehydrogenase E1 component subunit beta: IGS74_13005; dihydrolipoyl dehydrogenase: IGS74_01895, lpdA (IGS74_12995); pyruvate dehydrogenase E2 component (dihydrolipoyllysine-residue acetyltransferase): IGS74_13000.
(4) Enzyme N6-(dihydrolipoyl)lysine <=> Enzyme N6-(lipoyl)lysine. Enzyme N6-(dihydrolipoyl)lysine + NAD+ <=> Enzyme N6-(lipoyl)lysine + NADH + H+ (R07618, EC 1.8.1.4). Catalysed by dihydrolipoyl dehydrogenase: IGS74_01895, lpdA.

Glycolysis (Embden-Meyerhof pathway), glucose => pyruvate (module M00001, partly present):
(1) alpha-D-Glucose => alpha-D-Glucose 6-phosphate. ATP + alpha-D-Glucose <=> ADP + alpha-D-Glucose 6-phosphate (R01786, EC 2.7.1.2). Catalysed by glucokinase: IGS74_19620.
(2) alpha-D-Glucose 6-phosphate <=> D-Fructose 6-phosphate (R13199, EC 5.3.1.9). Catalysed by glucose-6-phosphate isomerase: pgi (IGS74_06890).
(3) D-Fructose 6-phosphate => D-Fructose 1,6-bisphosphate. Reaction R00756 or R05805. No gene is listed for this step.
(4) D-Fructose 1,6-bisphosphate <=> Glycerone phosphate + D-Glyceraldehyde 3-phosphate. Reaction R01068 (IGS74_07215, IGS74_12665, IGS74_07385), as in step 7 of module M00003.
(5) Glycerone phosphate <=> D-Glyceraldehyde 3-phosphate. Reaction R01015 (IGS74_13055), as in step 6 of module M00003.
(6) D-Glyceraldehyde 3-phosphate <=> 3-Phospho-D-glyceroyl phosphate. Reaction R01061 (gap), as in step 5 of module M00003.
(7) 3-Phospho-D-glyceroyl phosphate <=> 3-Phospho-D-glycerate. Reaction R01512 (IGS74_16635), as in step 4 of module M00003.
(8) 3-Phospho-D-glycerate <=> 2-Phospho-D-glycerate. Reaction R01518 (IGS74_19605), as in step 3 of module M00003.
(9) 2-Phospho-D-glycerate <=> Phosphoenolpyruvate. Reaction R00658 (eno), as in step 2 of module M00003.
(10) Phosphoenolpyruvate => Pyruvate. ATP + Pyruvate <=> ADP + Phosphoenolpyruvate (R00200, EC 2.7.1.40). Catalysed by pyruvate kinase: pyk (IGS74_08035).

Further reactions:
* alpha-D-Glucose <=> beta-D-Glucose (R01602, EC 5.1.3.3). Catalysed by aldose 1-epimerase: IGS74_17535.
* beta-D-Glucose => beta-D-Glucose 6-phosphate. ATP + beta-D-Glucose <=> ADP + beta-D-Glucose 6-phosphate (R01600, EC 2.7.1.2). Catalysed by glucokinase: IGS74_19620.
* alpha-D-Glucose 6-phosphate <=> beta-D-Glucose 6-phosphate (R02739, EC 5.3.1.9). Catalysed by glucose-6-phosphate isomerase: pgi.
* alpha-D-Glucose 6-phosphate <=> beta-D-Fructose 6-phosphate (R02740, EC 5.3.1.9). Catalysed by glucose-6-phosphate isomerase: pgi.
* Pyruvate <=> Phosphoenolpyruvate. ATP + Pyruvate + Orthophosphate <=> AMP + Phosphoenolpyruvate + Diphosphate (R00206, EC 2.7.9.1). Catalysed by pyruvate, orthophosphate dikinase: IGS74_08615.
* Acetate => Acetyl-CoA. ATP + Acetate + CoA <=> AMP + Diphosphate + Acetyl-CoA (R00235, EC 6.2.1.1). Catalysed by acetyl-CoA synthetase: acs (IGS74_02125).
* Acetaldehyde <=> Acetate. Acetaldehyde + NAD+ + H2O <=> Acetate + NADH + H+ (R00710, EC 1.2.1.3). Catalysed by aldehyde dehydrogenase (NAD+): IGS74_12890; alcohol / (R,R)-butanediol / aldehyde dehydrogenase: IGS74_08320.
* Acetaldehyde <=> Acetate. Acetaldehyde + NADP+ + H2O <=> Acetate + NADPH + H+ (R00711, EC 1.2.1.-). Catalysed by aldehyde dehydrogenase: IGS74_08905.
* Ethanol <=> Acetaldehyde. Ethanol + NADP+ <=> Acetaldehyde + NADPH + H+ (R00746, EC 1.1.1.2). Catalysed by alcohol dehydrogenase (NADP+): IGS74_06825.
* Ethanol <=> Acetaldehyde. Ethanol + NAD+ <=> Acetaldehyde + NADH + H+ (R00754, EC 1.1.1.1). Catalysed by S-(hydroxymethyl)glutathione dehydrogenase / alcohol dehydrogenase: IGS74_01265; alcohol dehydrogenase, propanol-preferring: IGS74_18955; alcohol / (R,R)-butanediol / aldehyde dehydrogenase: IGS74_08320.
* D-Glucose 1-phosphate <=> alpha-D-Glucose 6-phosphate (R00959, EC 5.4.2.2). Catalysed by phosphoglucomutase: IGS74_06870.
* Ethanol <=> Acetaldehyde. Ethanol + 2 Ferricytochrome cL <=> Acetaldehyde + 2 Ferrocytochrome cL + 2 H+ (R09127, EC 1.1.2.7). Catalysed by methanol dehydrogenase (cytochrome c) subunit 1: IGS74_17245; methanol dehydrogenase (cytochrome c) subunit 2: IGS74_17260.

Modules complete in this genome:
* Glycolysis, core module involving three-carbon compounds (M00002)
* Gluconeogenesis, oxaloacetate => fructose-6P (M00003)
* Pyruvate oxidation, pyruvate => acetyl-CoA (M00307)
